Exchange and demand reactions in an organism or community that the file does not name
Subsystem of Pseudomonas_E_yamanorum_MAG_02__testmultiplegenomes_RAST_fbamodel_SEED_model (TheMEMOLab/SalmonMicrobialGenomeAtlas_SMGA), a genome-scale metabolic model of an organism or community that the file does not name. It holds 169 reactions.

Boundary reactions, extracellular_0, both ways: H+; Adenosine; Fumarate; Nitrite; Ornithine; Succinate; 4-Hydroxybenzoate; L-methionine R-oxide; Pb; Xylose; Glycine; L-alanylglycine; Deoxyuridine; ala-L-Thr-L; PPi; Putrescine; ala-L-glu-L; Salicin; L-Proline; Na+; Cd2+; Cbl; Inosine; GLUM; D-Fructose; Ubiquinone-8; Ubiquinol-8; Urea; Cytidine; Ca2+; Cu2+; Glycerol-3-phosphate; L-Leucine; Thymidine; D-Mannitol; Cys-Gly; L-Arginine; Ni2+; hexanesulfonate; Malonate; Maltose; K+; Nicotinamide ribonucleotide; Glycerol; Gly-Met; Phosphate; GABA; L-Methionine; Citrate; Deoxyadenosine; Zn2+; fe3; Uridine; Palmitate; L-Histidine; ala-L-asp-L; Deoxycytidine; Sucrose; ethanesulfonate; Dulcose; Taurine; Gly-Phe; D-Serine; Spermidine; L-Serine; D-Methionine; L-Aspartate; N-Acetyl-D-glucosamine; Gly-Cys; L-Lysine; Ursin; Deoxyguanosine; Glucuronate; XAN; Gly-Gln; Allantoin; Deoxyinosine; L-Arabinose; Amylotriose; Sorbitol; D-Galacturonate; D-Alanine; Cytosine; D-Galactonate; Mg; D-Mannose; Thiamin; Fe2+; Acetoacetate; Butyrate; L-Glutamate; Isethionate; butanesulfonate; L-Tryptophan; Gly-Tyr; Sulfate; BET; Myristic acid; D-Glucarate; Phosphonate; Co2+; Guanosine; L-Methionine S-oxide; 2-Oxoglutarate; Hg2+; Ala-Leu; Aminoethanol; D-Malate; L-Cysteate; gly-asp-L; D-Glucose; Fe(III)dicitrate; Nitrate; Carnitine; MOPS; TRHL; Sulfoacetate; gly-pro-L; L-Fucose; H2S2O3; Maltohexaose; Gly-Leu; Cyanate; L-Tyrosine; L-Isoleucine; O2; Vitamin B12; Choline; gly-glu-L; methanesulfonate; Ala-Gln; Uracil; met-L-ala-L; L-Valine; gly-asn-L; ocdca; Methanol; Ala-His; L-Phenylalanine; L-Malate; Adenine; Calomide; Ala-Ala; Arsenite; Enterobactin; Fe-enterochlin; CO2; Methane; H2; H2O.
Boundary reactions, extracellular_0, both ways: L-Glutamine; S-Adenosyl-L-methionine; L-Cysteine; BIOT; Pyridoxal; Folate; L-Asparagine; Riboflavin; Heme; L-Alanine; L-Threonine; PAN; Niacin; Mn2+; CoA; Cl-; Chorismate.
Boundary reactions, cytosol_0, both ways: S-Adenosyl-4-methylthio-2-oxobutanoate; Biomass.